Organism: Rattus norvegicus
Category: Metabolite Pathway / Metabolic

Description:
A triglyceride (TG, triacylglycerol, TAG, or triacylglyceride) is an ester derived from glycerol and three fatty acids. Triglycerides are the main constituents of body fat in humans and other animals, as well as vegetable fat. They are also present in the blood to enable the bidirectional transference of adipose fat and blood glucose from the liver, and are a major component of human skin oils (Wikipedia). De novo biosynthesis of triglycerides is also known as the phosphatidic acid pathway, and it is mainly associated with the liver and adipose tissue. All membrane-localized enzymes are coloured dark green in the image. First, dihydroxyacetone phosphate (or glycerone phosphate) from glycolysis is used by the cytosolic enzyme glycerol-3-phosphate dehydrogenase [NAD(+)] to synthesize sn-glycerol 3-phosphate. Second, the mitochondrial outer membrane enzyme glycerol-3-phosphate acyltransferase esterifies an acyl-group to the sn-1 position of sn-glycerol 3-phosphate to form 1-acyl-sn-glycerol 3-phosphate (lysophosphatidic acid or LPA). The next three steps are localized to the endoplasmic reticulum membrane. The enzyme 1-acyl-sn-glycerol-3-phosphate acyltransferase converts LPA into phosphatidic acid (1,2-diacyl-sn-glycerol 3-phosphate) by esterifying an acyl-group to the sn-2 position of the glycerol backbone. Next, magnesium-dependent phosphatidate phosphatase catalyzes the conversion of phosphatidic acid into diacylglycerol. Last, the enzyme diacylglycerol O-acyltransferase synthesizes triacylglycerol from diacylglycerol and a fatty acyl-CoA.

Reactions and transport:
1. NADH + Dihydroxyacetone phosphate + Hydrogen Ion => NAD + Glycerol 3-phosphate; catalyst: Glycerol-3-phosphate dehydrogenase [NAD(+)], cytoplasmic (Gpd1l)
2. gamma-Linolenoyl-CoA + Glycerol 3-phosphate => Coenzyme A + LPA(18:3(6Z,9Z,12Z)/0:0); catalyst: Glycerol-3-phosphate acyltransferase 2, mitochondrial (Gpat2)
3. Transport: LPA(18:3(6Z,9Z,12Z)/0:0) [Mitochondrial Outer Membrane] => LPA(18:3(6Z,9Z,12Z)/0:0) [Endoplasmic Reticulum Membrane]
4. LPA(18:3(6Z,9Z,12Z)/0:0) + gamma-Linolenoyl-CoA => Coenzyme A + PA(18:3(6Z,9Z,12Z)/18:3(6Z,9Z,12Z)); catalyst: 1-acylglycerol-3-phosphate O-acyltransferase 1
5. Water + PA(18:3(6Z,9Z,12Z)/18:3(6Z,9Z,12Z)) => DG(18:3(6Z,9Z,12Z)/18:3(6Z,9Z,12Z)/0:0) + Phosphate; catalyst: Lipin 2
6. DG(18:3(6Z,9Z,12Z)/18:3(6Z,9Z,12Z)/0:0) + Erucoyl-CoA => Coenzyme A + TG(18:3(6Z,9Z,12Z)/18:3(6Z,9Z,12Z)/22:1(13Z)); catalyst: Diacylglycerol O-acyltransferase (Dgat1)

Linked pathways:
Glycolysis via Dihydroxyacetone phosphate

Proteins:
Glycerol-3-phosphate dehydrogenase [NAD(+)] (Gpd1l, D3ZAP9); Glycerol-3-phosphate acyltransferase 2, mitochondrial (Gpat2, D3ZI76); 1-acylglycerol-3-phosphate O-acyltransferase 1; Lipin 2; Diacylglycerol O-acyltransferase 1 (Dgat1, Q9ERM3)

Metabolites:
Coenzyme A; DG(18:3(6Z,9Z,12Z)/18:3(6Z,9Z,12Z)/0:0); Dihydroxyacetone phosphate; Erucoyl-CoA; Glycerol 3-phosphate; Hydrogen Ion; LPA(18:3(6Z,9Z,12Z)/0:0); NAD; NADH; PA(18:3(6Z,9Z,12Z)/18:3(6Z,9Z,12Z)); Phosphate; TG(18:3(6Z,9Z,12Z)/18:3(6Z,9Z,12Z)/22:1(13Z)); Water; gamma-Linolenoyl-CoA

References:
PMID 15057822, PMID 22673903

Pathway: De Novo Triacylglycerol Biosynthesis TG(18:3(6Z,9Z,12Z)/18:3(6Z,9Z,12Z)/22:1(13Z)) (SMP0090896, PW091916)